Pathway: Microbial metabolism in diverse environments - Salmonella enterica subsp. enterica serovar Paratyphi C (part 1 of 2)
KEGG pathway sei01120
Organism: Salmonella enterica subsp. enterica serovar Paratyphi C (Prokaryotes > Bacteria > Enterobacteria > Salmonella)
Genes are placed on KEGG's reference pathway by orthology. The organism may not use every step.
Class: Pathway map

## Pentose phosphate pathway (Pentose phosphate cycle) (module M00004, complete in this genome)
1) beta-D-Glucose 6-phosphate <=> D-Glucono-1,5-lactone 6-phosphate. beta-D-Glucose 6-phosphate + NADP+ <=> D-Glucono-1,5-lactone 6-phosphate + NADPH + H+ (R02736, EC 1.1.1.363, 1.1.1.49). Catalysed by glucose-6-phosphate 1-dehydrogenase: zwf (SPC_1830). Alternatively: beta-D-Glucose 6-phosphate + NAD+ <=> D-Glucono-1,5-lactone 6-phosphate + NADH + H+ (R10907, EC 1.1.1.363). Catalysed by glucose-6-phosphate 1-dehydrogenase: zwf.
2) D-Glucono-1,5-lactone 6-phosphate <=> 6-Phospho-D-gluconate. D-Glucono-1,5-lactone 6-phosphate + H2O <=> 6-Phospho-D-gluconate (R02035, EC 3.1.1.31). Catalysed by 6-phosphogluconolactonase: ybhE (SPC_0781).
3) 6-Phospho-D-gluconate <=> D-Ribulose 5-phosphate. 6-Phospho-D-gluconate + NADP+ <=> D-Ribulose 5-phosphate + CO2 + NADPH + H+ (R01528, EC 1.1.1.44). Catalysed by 6-phosphogluconate dehydrogenase: gnd (SPC_1631). Alternatively: 6-Phospho-D-gluconate + NAD+ <=> D-Ribulose 5-phosphate + CO2 + NADH + H+ (R10221, EC 1.1.1.343). Catalysed by 6-phosphogluconate dehydrogenase: gnd.
4) D-Ribulose 5-phosphate <=> D-Xylulose 5-phosphate (R01529, EC 5.1.3.1). Catalysed by ribulose-phosphate 3-epimerase: rpe (SPC_3552), SPC_4186.
5) From the product of step 3: D-Ribulose 5-phosphate <=> D-Ribose 5-phosphate. D-Ribose 5-phosphate <=> D-Ribulose 5-phosphate (R01056, EC 5.3.1.6). Catalysed by ribose 5-phosphate isomerase A: rpiA (SPC_3124).
6) D-Ribose 5-phosphate + D-Xylulose 5-phosphate <=> Sedoheptulose 7-phosphate + D-Glyceraldehyde 3-phosphate. Sedoheptulose 7-phosphate + D-Glyceraldehyde 3-phosphate <=> D-Ribose 5-phosphate + D-Xylulose 5-phosphate (R01641, EC 2.2.1.1). Catalysed by transketolase: tktB (SPC_1186), SPC_1366, SPC_1367, tktA (SPC_3139).
7) Sedoheptulose 7-phosphate + D-Glyceraldehyde 3-phosphate <=> D-Erythrose 4-phosphate + D-Fructose 6-phosphate (R08575, EC 2.2.1.2). Catalysed by transaldolase: talB (SPC_0007), talA (SPC_1187).
8) D-Erythrose 4-phosphate + D-Xylulose 5-phosphate <=> D-Fructose 6-phosphate + D-Glyceraldehyde 3-phosphate. D-Fructose 6-phosphate + D-Glyceraldehyde 3-phosphate <=> D-Erythrose 4-phosphate + D-Xylulose 5-phosphate (R01067, EC 2.2.1.1). Catalysed by transketolase: tktB, SPC_1366, SPC_1367, tktA.
9) D-Fructose 6-phosphate <=> alpha-D-Glucose 6-phosphate. alpha-D-Glucose 6-phosphate <=> D-Fructose 6-phosphate (R13199, EC 5.3.1.9). Catalysed by glucose-6-phosphate isomerase: pgi (SPC_4282).
10) alpha-D-Glucose 6-phosphate <=> beta-D-Glucose 6-phosphate (R02739, EC 5.1.3.15, 5.3.1.9). Catalysed by glucose-6-phosphate 1-epimerase: yeaD (SPC_2452); glucose-6-phosphate isomerase: pgi.

## Lysine degradation, bacteria, L-lysine => succinate (module M00956, complete in this genome)
1) L-Lysine <=> Cadaverine. L-Lysine <=> Cadaverine + CO2 (R00462, EC 4.1.1.18). Catalysed by lysine decarboxylase: ldcC (SPC_0250), cadA (SPC_1091).
2) Cadaverine <=> 5-Aminopentanal. Cadaverine + 2-Oxoglutarate <=> 5-Aminopentanal + L-Glutamate (R12214, EC 2.6.1.82). Catalysed by putrescine aminotransferase: oat (SPC_3294).
3) 5-Aminopentanal <=> 5-Aminopentanoate. 5-Aminopentanal + NAD+ + H2O <=> 5-Aminopentanoate + NADH + H+ (R12215, EC 1.2.1.19). Catalysed by aminobutyraldehyde dehydrogenase: ydcW (SPC_2138).
4) 5-Aminopentanoate <=> 5-Oxopentanoate. 5-Aminopentanoate + 2-Oxoglutarate <=> 5-Oxopentanoate + L-Glutamate (R02274, EC 2.6.1.48). Catalysed by 4-aminobutyrate aminotransferase / (S)-3-amino-2-methylpropionate transaminase / 5-aminovalerate transaminase: gabT (SPC_2835).
5) 5-Oxopentanoate <=> Glutarate. 5-Oxopentanoate + NAD+ + H2O <=> Glutarate + NADH + H+ (R02401, EC 1.2.1.20). Catalysed by succinate-semialdehyde dehydrogenase / glutarate-semialdehyde dehydrogenase: gabD (SPC_2834).
6) Glutarate + 2-Oxoglutarate <=> (S)-2-Hydroxyglutarate + Succinate. Glutarate + 2-Oxoglutarate + Oxygen <=> (S)-2-Hydroxyglutarate + Succinate + CO2 (R12216, EC 1.14.11.64). Catalysed by glutarate dioxygenase: SPC_2832.
7) (S)-2-Hydroxyglutarate <=> 2-Oxoglutarate. (S)-2-Hydroxyglutarate + Quinone <=> 2-Oxoglutarate + Hydroquinone (R12217, EC 1.1.5.13). Catalysed by (S)-2-hydroxyglutarate dehydrogenase: ygaF (SPC_2833).

## Homoprotocatechuate degradation, homoprotocatechuate => 2-oxohept-3-enedioate (module M00533, complete in this genome)
1) 3,4-Dihydroxyphenylacetate <=> 2-Hydroxy-5-carboxymethylmuconate semialdehyde. 3,4-Dihydroxyphenylacetate + Oxygen <=> 2-Hydroxy-5-carboxymethylmuconate semialdehyde (R03303, EC 1.13.11.15). Catalysed by 3,4-dihydroxyphenylacetate 2,3-dioxygenase: hpcB (SPC_2647).
2) 2-Hydroxy-5-carboxymethylmuconate semialdehyde <=> 5-Carboxymethyl-2-hydroxymuconate. 2-Hydroxy-5-carboxymethylmuconate semialdehyde + NAD+ + H2O <=> 5-Carboxymethyl-2-hydroxymuconate + NADH + H+ (R04418, EC 1.2.1.60). Catalysed by 5-carboxymethyl-2-hydroxymuconic-semialdehyde dehydrogenase: hpaE (SPC_2648).
3) 5-Carboxymethyl-2-hydroxymuconate <=> 5-Carboxy-2-oxohept-3-enedioate (R04379, EC 5.3.3.10). Catalysed by 5-carboxymethyl-2-hydroxymuconate isomerase: hpcD (SPC_2646).
4) 5-Carboxy-2-oxohept-3-enedioate <=> 2-Hydroxyhepta-2,4-dienedioate. 5-Carboxy-2-oxohept-3-enedioate <=> 2-Hydroxyhepta-2,4-dienedioate + CO2 (R04380, EC 4.1.1.68). Catalysed by 5-oxopent-3-ene-1,2,5-tricarboxylate decarboxylase / 2-hydroxyhepta-2,4-diene-1,7-dioate isomerase: hpaG (SPC_2649).
5) 2-Hydroxyhepta-2,4-dienedioate <=> 2-Oxohept-3-enedioate. 2-Oxohept-3-enedioate <=> 2-Hydroxyhepta-2,4-dienedioate (R04134, EC 5.3.3.-). Catalysed by 5-oxopent-3-ene-1,2,5-tricarboxylate decarboxylase / 2-hydroxyhepta-2,4-diene-1,7-dioate isomerase: hpaG.

## Ascorbate degradation, ascorbate => D-xylulose-5P (module M00550, complete in this genome)
1) Ascorbate <=> L-Ascorbate 6-phosphate. Protein N(pi)-phospho-L-histidine + Ascorbate <=> Protein histidine + L-Ascorbate 6-phosphate (R07671, EC 2.7.1.194). Catalysed by ascorbate PTS system EIIA or EIIAB component: SPC_1363, sgaA (SPC_4532); ascorbate PTS system EIIB component: SPC_0924, SPC_1364, SPC_4531; ascorbate PTS system EIIC component: ulaA (SPC_0923), ulaA (SPC_1365), ulaA (SPC_4530).
2) L-Ascorbate 6-phosphate <=> 3-Dehydro-L-gulonate 6-phosphate. L-Ascorbate 6-phosphate + H2O <=> 3-Dehydro-L-gulonate 6-phosphate (R07677, EC 3.1.1.-). Catalysed by L-ascorbate 6-phosphate lactonase: yjfR (SPC_4529).
3) 3-Dehydro-L-gulonate 6-phosphate <=> L-Xylulose 5-phosphate. 3-Dehydro-L-gulonate 6-phosphate + H+ <=> L-Xylulose 5-phosphate + CO2 (R07125, EC 4.1.1.85). Catalysed by 3-dehydro-L-gulonate-6-phosphate decarboxylase: sgbH (SPC_3755), sgaH (SPC_4533).
4) L-Xylulose 5-phosphate <=> L-Ribulose 5-phosphate. L-Ribulose 5-phosphate <=> L-Xylulose 5-phosphate (R03244, EC 5.1.3.22). Catalysed by L-ribulose-5-phosphate 3-epimerase: yiaR (SPC_3756), sgaU (SPC_4534).
5) L-Ribulose 5-phosphate <=> D-Xylulose 5-phosphate (R05850, EC 5.1.3.4). Catalysed by L-ribulose-5-phosphate 4-epimerase: araD (SPC_0108), yiaS (SPC_3757), sgaE (SPC_4535).

## Methylcitrate cycle (module M00982, complete in this genome)
1) Oxaloacetate + Propanoyl-CoA <=> 2-Methylcitrate. 2-Methylcitrate + CoA <=> Propanoyl-CoA + Oxaloacetate + H2O (R00931, EC 2.3.3.5). Catalysed by 2-methylcitrate synthase: prpC (SPC_0379).
2) 2-Methylcitrate <=> 2-Methyl-trans-aconitate. Reaction R11263. No gene is listed for this step.
3) 2-Methyl-trans-aconitate <=> (Z)-But-2-ene-1,2,3-tricarboxylate. Reaction R11264. No gene is listed for this step.
Alternative to steps 2-3: 2-Methylcitrate <=> (Z)-But-2-ene-1,2,3-tricarboxylate. 2-Methylcitrate <=> (Z)-But-2-ene-1,2,3-tricarboxylate + H2O (R04424, EC 4.2.1.79). Catalysed by 2-methylcitrate dehydratase: prpD (SPC_0380).
4) (Z)-But-2-ene-1,2,3-tricarboxylate <=> (2S,3R)-3-Hydroxybutane-1,2,3-tricarboxylate. (2S,3R)-3-Hydroxybutane-1,2,3-tricarboxylate <=> (Z)-But-2-ene-1,2,3-tricarboxylate + H2O (R04425, EC 4.2.1.99). Catalysed by aconitate hydratase 2 / 2-methylisocitrate dehydratase: acnB (SPC_0170); aconitate hydratase A / 2-methylisocitrate dehydratase: acnA (SPC_2019).
5) (2S,3R)-3-Hydroxybutane-1,2,3-tricarboxylate <=> Succinate. (2S,3R)-3-Hydroxybutane-1,2,3-tricarboxylate <=> Pyruvate + Succinate (R00409, EC 4.1.3.30). Catalysed by isocitrate/methylisocitrate lyase: aceA (SPC_4244); methylisocitrate lyase: prpB (SPC_0378).
6) Succinate <=> Fumarate. Quinone + Succinate <=> Hydroquinone + Fumarate (R02164, EC 1.3.5.1). Catalysed by succinate dehydrogenase flavoprotein subunit: sdhA (SPC_0731); succinate dehydrogenase iron-sulfur subunit: sdhB (SPC_0732); succinate dehydrogenase cytochrome b subunit: sdhC (SPC_0729); succinate dehydrogenase membrane anchor subunit: sdhD (SPC_0730); succinate dehydrogenase flavoprotein subunit: frdA (SPC_4493); succinate dehydrogenase iron-sulfur subunit: frdB (SPC_4492); succinate dehydrogenase subunit C: frdC (SPC_4491); succinate dehydrogenase subunit D: frdD (SPC_4490).
7) Fumarate <=> (S)-Malate. (S)-Malate <=> Fumarate + H2O (R01082, EC 4.2.1.2). Catalysed by fumarate hydratase D: ydhZ (SPC_2341); fumarate hydratase, class I: fumA (SPC_2263), fumB (SPC_4363); fumarate hydratase subunit alpha: SPC_0758; fumarate hydratase subunit beta: SPC_0757; fumarate hydratase, class II: fumC (SPC_2262).
8) (S)-Malate <=> Oxaloacetate. (S)-Malate + NAD+ <=> Oxaloacetate + NADH + H+ (R00342, EC 1.1.1.37). Catalysed by malate dehydrogenase: mdh (SPC_3429).

## Entner-Doudoroff pathway, glucose-6P => glyceraldehyde-3P + pyruvate (module M00008, complete in this genome)
1) beta-D-Glucose 6-phosphate <=> D-Glucono-1,5-lactone 6-phosphate. Reaction R02736 (zwf), as in step 1 of module M00004.
2) D-Glucono-1,5-lactone 6-phosphate <=> 6-Phospho-D-gluconate. Reaction R02035 (ybhE), as in step 2 of module M00004.
3) 6-Phospho-D-gluconate <=> 2-Dehydro-3-deoxy-6-phospho-D-gluconate. 6-Phospho-D-gluconate <=> 2-Dehydro-3-deoxy-6-phospho-D-gluconate + H2O (R02036, EC 4.2.1.12). Catalysed by phosphogluconate dehydratase: edd (SPC_1831).
4) 2-Dehydro-3-deoxy-6-phospho-D-gluconate <=> D-Glyceraldehyde 3-phosphate + Pyruvate (R05605, EC 4.1.2.14). Catalysed by 2-dehydro-3-deoxyphosphogluconate aldolase / (4S)-4-hydroxy-2-oxoglutarate aldolase: eda (SPC_1832); 2-dehydro-3-deoxy-phosphogluconate aldolase: SPC_3846.

## Dissimilatory nitrate reduction, nitrate => ammonia (module M00530, complete in this genome)
1) Nitrate => Nitrite. Nitrite + Acceptor + H2O <=> Nitrate + Reduced acceptor (R00798, EC 1.7.99.-). Catalysed by nitrate reductase / nitrite oxidoreductase, alpha subunit: narG (SPC_1967), narZ (SPC_2161); nitrate reductase / nitrite oxidoreductase, beta subunit: narH (SPC_1968), narY (SPC_2160); nitrate reductase gamma subunit: narI (SPC_1970), narV (SPC_2158); nitrate reductase (cytochrome): napA (SPC_1452); nitrate reductase (cytochrome), electron transfer subunit: napB (SPC_1455). Alternatively: Nitrate + Hydroquinone <=> Nitrite + Quinone + H2O (R09497, EC 1.7.5.1). Catalysed by nitrate reductase / nitrite oxidoreductase, alpha subunit: narG, narZ; nitrate reductase / nitrite oxidoreductase, beta subunit: narH, narY; nitrate reductase gamma subunit: narI, narV. Alternatively: 2 Ferrocytochrome + Nitrate <=> 2 Ferricytochrome + Nitrite + H2O (R03071, EC 1.9.6.1). Catalysed by nitrate reductase (cytochrome): napA.
2) Nitrite <=> Ammonia. Ammonia + 3 NAD+ + 2 H2O <=> Nitrite + 3 NADH + 3 H+ (R00787, EC 1.7.1.15). Catalysed by nitrite reductase (NADH) large subunit: nirB (SPC_3544); nitrite reductase (NADH) small subunit: nirD (SPC_3545). Alternatively: Ammonia + 2 H2O + 6 Ferricytochrome c <=> Nitrite + 6 Ferrocytochrome c + 6 H+ (R05712, EC 1.7.2.2). Catalysed by nitrite reductase (cytochrome c-552): nrfA (SPC_4340).

## Phosphate acetyltransferase-acetate kinase pathway, acetyl-CoA => acetate (module M00579, complete in this genome)
1) Acetyl-CoA <=> Acetyl phosphate. Acetyl-CoA + Orthophosphate <=> CoA + Acetyl phosphate (R00230, EC 2.3.1.8). Catalysed by phosphate acetyltransferase: pta (SPC_1369).
2) Acetyl phosphate <=> Acetate. ATP + Acetate <=> ADP + Acetyl phosphate (R00315, EC 2.7.2.1). Catalysed by acetate kinase: ackA (SPC_1370).

## Reductive citrate cycle (Arnon-Buchanan cycle) (module M00173, partly present)
1) Acetyl-CoA <=> Pyruvate. 2 Reduced ferredoxin + Acetyl-CoA + CO2 + 2 H+ <=> 2 Oxidized ferredoxin + Pyruvate + CoA (R01196, EC 1.2.7.1). Catalysed by pyruvate-ferredoxin/flavodoxin oxidoreductase: nifJ (SPC_2084). Alternatively: Pyruvate + CoA + Oxidized flavodoxin <=> Acetyl-CoA + CO2 + Reduced flavodoxin (R10866, EC 1.2.8.1). Catalysed by pyruvate-ferredoxin/flavodoxin oxidoreductase: nifJ.
2) Pyruvate <=> Phosphoenolpyruvate. ATP + Pyruvate + H2O <=> AMP + Phosphoenolpyruvate + Orthophosphate (R00199, EC 2.7.9.2). Catalysed by pyruvate, water dikinase: ppsA (SPC_2381).
3) Phosphoenolpyruvate <=> Oxaloacetate. Orthophosphate + Oxaloacetate <=> H2O + Phosphoenolpyruvate + CO2 (R00345, EC 4.1.1.31). Catalysed by phosphoenolpyruvate carboxylase: ppc (SPC_4228).
4) Oxaloacetate <=> (S)-Malate. Reaction R00342 (mdh), as in step 8 of module M00982.
5) (S)-Malate <=> Fumarate. Reaction R01082 (ydhZ, fumA, fumB, SPC_0758, SPC_0757, fumC), as in step 7 of module M00982.
6) Fumarate <=> Succinate. Reaction R02164 (sdhA, sdhB, sdhC, sdhD, frdA, frdB, frdC, frdD), as in step 6 of module M00982.
7) Succinate <=> Succinyl-CoA. ATP + Succinate + CoA <=> ADP + Orthophosphate + Succinyl-CoA (R00405, EC 6.2.1.5). Catalysed by succinyl-CoA synthetase alpha subunit: sucD (SPC_0736); succinyl-CoA synthetase beta subunit: sucC (SPC_0735).
8) Succinyl-CoA <=> 2-Oxoglutarate. Reaction R01197. No gene is listed for this step.
9) 2-Oxoglutarate <=> Isocitrate. Isocitrate + NADP+ <=> 2-Oxoglutarate + CO2 + NADPH + H+ (R00267, EC 1.1.1.42). Catalysed by isocitrate dehydrogenase: icdA (SPC_2506).
10) Isocitrate <=> cis-Aconitate. Isocitrate <=> cis-Aconitate + H2O (R01900, EC 4.2.1.3). Catalysed by aconitate hydratase 2 / 2-methylisocitrate dehydratase: acnB; aconitate hydratase A / 2-methylisocitrate dehydratase: acnA.
11) cis-Aconitate <=> Citrate. Citrate <=> cis-Aconitate + H2O (R01325, EC 4.2.1.3). Catalysed by aconitate hydratase 2 / 2-methylisocitrate dehydratase: acnB; aconitate hydratase A / 2-methylisocitrate dehydratase: acnA.
12) Citrate <=> (3S)-Citryl-CoA. Reaction R01322. No gene is listed for this step.
13) (3S)-Citryl-CoA <=> Oxaloacetate + Acetyl-CoA. Reaction R00354. No gene is listed for this step.

## Reductive pentose phosphate cycle (Calvin cycle) (module M00165, partly present)
1) CO2 + D-Ribulose 1,5-bisphosphate <=> 3-Phospho-D-glycerate. Reaction R00024. No gene is listed for this step.
2) 3-Phospho-D-glycerate <=> 3-Phospho-D-glyceroyl phosphate. ATP + 3-Phospho-D-glycerate <=> ADP + 3-Phospho-D-glyceroyl phosphate (R01512, EC 2.7.2.3). Catalysed by phosphoglycerate kinase: pgk (SPC_3132).
3) 3-Phospho-D-glyceroyl phosphate <=> D-Glyceraldehyde 3-phosphate. D-Glyceraldehyde 3-phosphate + Orthophosphate + NAD+ <=> 3-Phospho-D-glyceroyl phosphate + NADH + H+ (R01061, EC 1.2.1.12). Catalysed by glyceraldehyde 3-phosphate dehydrogenase (phosphorylating): gapA (SPC_2451).
4) D-Glyceraldehyde 3-phosphate <=> Glycerone phosphate (R01015, EC 5.3.1.1). Catalysed by triosephosphate isomerase (TIM): tpiA (SPC_4187).
5) D-Glyceraldehyde 3-phosphate + Glycerone phosphate <=> D-Fructose 1,6-bisphosphate. D-Fructose 1,6-bisphosphate <=> Glycerone phosphate + D-Glyceraldehyde 3-phosphate (R01068, EC 4.1.2.13). Catalysed by fructose-bisphosphate aldolase, class II: fba (SPC_3131); fructose-bisphosphate aldolase, class I: fbaB (SPC_1562).
6) D-Fructose 1,6-bisphosphate <=> D-Fructose 6-phosphate. D-Fructose 1,6-bisphosphate + H2O <=> D-Fructose 6-phosphate + Orthophosphate (R00762, EC 3.1.3.11). Catalysed by fructose-1,6-bisphosphatase II: glpX (SPC_4191); fructose-1,6-bisphosphatase I: fbp (SPC_4566).
7) D-Fructose 6-phosphate + D-Glyceraldehyde 3-phosphate <=> D-Erythrose 4-phosphate + D-Xylulose 5-phosphate. Reaction R01067 (tktB, SPC_1366, SPC_1367, tktA), as in step 8 of module M00004.
8) D-Erythrose 4-phosphate + Glycerone phosphate <=> Sedoheptulose 1,7-bisphosphate. Sedoheptulose 1,7-bisphosphate <=> Glycerone phosphate + D-Erythrose 4-phosphate (R01829, EC 4.1.2.13). Catalysed by fructose-bisphosphate aldolase, class II: fba; fructose-bisphosphate aldolase, class I: fbaB.
9) From the product of step 7: D-Erythrose 4-phosphate + D-Fructose 6-phosphate <=> Sedoheptulose 7-phosphate + D-Glyceraldehyde 3-phosphate. Reaction R08575 (talB, talA), as in step 7 of module M00004.
10) From the product of step 8: Sedoheptulose 1,7-bisphosphate <=> Sedoheptulose 7-phosphate. Reaction R01845. No gene is listed for this step.
11) Sedoheptulose 7-phosphate + D-Glyceraldehyde 3-phosphate <=> D-Ribose 5-phosphate + D-Xylulose 5-phosphate. Reaction R01641 (tktB, SPC_1366, SPC_1367, tktA), as in step 6 of module M00004.
12) D-Ribose 5-phosphate <=> D-Ribulose 5-phosphate. Reaction R01056 (rpiA), as in step 5 of module M00004.
13) From the product of step 11: D-Xylulose 5-phosphate <=> D-Ribulose 5-phosphate. Reaction R01529 (rpe, SPC_4186), as in step 4 of module M00004.
14) D-Ribulose 5-phosphate <=> D-Ribulose 1,5-bisphosphate. Reaction R01523. No gene is listed for this step.

## Dicarboxylate-hydroxybutyrate cycle (module M00374, partly present)
1) Acetyl-CoA <=> Pyruvate. Reaction R01196 (nifJ), as in step 1 of module M00173.
2) Pyruvate <=> Phosphoenolpyruvate. Reaction R00199 (ppsA), as in step 2 of module M00173.
3) Phosphoenolpyruvate <=> Oxaloacetate. Reaction R00345 (ppc), as in step 3 of module M00173.
4) Oxaloacetate <=> (S)-Malate. Reaction R00342 (mdh), as in step 8 of module M00982.
5) (S)-Malate <=> Fumarate. Reaction R01082 (ydhZ, fumA, fumB, SPC_0758, SPC_0757, fumC), as in step 7 of module M00982.
6) Fumarate <=> Succinate. Reaction R02164 (sdhA, sdhB, sdhC, sdhD, frdA, frdB, frdC, frdD), as in step 6 of module M00982.
7) Succinate <=> Succinyl-CoA. Reaction R00405 (sucD, sucC), as in step 7 of module M00173.
8) Succinyl-CoA <=> Succinate semialdehyde. Reaction R09280. No gene is listed for this step.
9) Succinate semialdehyde <=> 4-Hydroxybutanoic acid. Reaction R09281. No gene is listed for this step.
10) 4-Hydroxybutanoic acid <=> 4-Hydroxybutyryl-CoA. Reaction R09279. No gene is listed for this step.
11) 4-Hydroxybutyryl-CoA <=> Crotonoyl-CoA. Reaction R10782. No gene is listed for this step.
12) Crotonoyl-CoA <=> (S)-3-Hydroxybutanoyl-CoA. (S)-3-Hydroxybutanoyl-CoA <=> Crotonoyl-CoA + H2O (R03026, EC 4.2.1.17). Catalysed by 3-hydroxyacyl-CoA dehydrogenase / enoyl-CoA hydratase / 3-hydroxybutyryl-CoA epimerase: yfcX (SPC_1317); 3-hydroxyacyl-CoA dehydrogenase / enoyl-CoA hydratase / 3-hydroxybutyryl-CoA epimerase / enoyl-CoA isomerase: fadB (SPC_4090).
13) (S)-3-Hydroxybutanoyl-CoA <=> Acetoacetyl-CoA. (S)-3-Hydroxybutanoyl-CoA + NAD+ <=> Acetoacetyl-CoA + NADH + H+ (R01975, EC 1.1.1.35). Catalysed by 3-hydroxyacyl-CoA dehydrogenase / enoyl-CoA hydratase / 3-hydroxybutyryl-CoA epimerase: yfcX; 3-hydroxyacyl-CoA dehydrogenase / enoyl-CoA hydratase / 3-hydroxybutyryl-CoA epimerase / enoyl-CoA isomerase: fadB.
14) Acetoacetyl-CoA <=> Acetyl-CoA. 2 Acetyl-CoA <=> CoA + Acetoacetyl-CoA (R00238, EC 2.3.1.16, 2.3.1.9). Catalysed by acetyl-CoA C-acetyltransferase: yqeF (SPC_3078); acetyl-CoA acyltransferase: yfcY (SPC_1316), fadA (SPC_4089).

## Galacturonate degradation, bacteria, galacturonate => pyruvate + glyceraldehyde-3P (module M00631, partly present)
1) D-Galacturonate <=> D-Tagaturonate (R01983, EC 5.3.1.12). Catalysed by glucuronate isomerase: uxaC (SPC_3205).
2) D-Tagaturonate <=> D-Altronate. Reaction R02555. No gene is listed for this step.
3) D-Altronate <=> 2-Dehydro-3-deoxy-D-gluconate. D-Altronate <=> 2-Dehydro-3-deoxy-D-gluconate + H2O (R01540, EC 4.2.1.7). Catalysed by altronate dehydratase small subunit: SPC_0666; altronate dehydratase large subunit: SPC_0667.
4) 2-Dehydro-3-deoxy-D-gluconate <=> 2-Dehydro-3-deoxy-6-phospho-D-gluconate. ATP + 2-Dehydro-3-deoxy-D-gluconate <=> ADP + 2-Dehydro-3-deoxy-6-phospho-D-gluconate (R01541, EC 2.7.1.45). Catalysed by 2-dehydro-3-deoxygluconokinase: kdgK (SPC_3687).
5) 2-Dehydro-3-deoxy-6-phospho-D-gluconate <=> Pyruvate + D-Glyceraldehyde 3-phosphate. Reaction R05605 (eda, SPC_3846), as in step 4 of module M00008.

## Assimilatory sulfate reduction, sulfate => H2S (module M00176, partly present)
1) Sulfate <=> Adenylyl sulfate. ATP + Sulfate <=> Diphosphate + Adenylyl sulfate (R00529, EC 2.7.7.4). Catalysed by sulfate adenylyltransferase subunit 1: cysN (SPC_2977); sulfate adenylyltransferase subunit 2: cysD (SPC_2978).
2) Adenylyl sulfate <=> 3'-Phosphoadenylyl sulfate. ATP + Adenylyl sulfate <=> ADP + 3'-Phosphoadenylyl sulfate (R00509, EC 2.7.1.25). Catalysed by adenylylsulfate kinase: cysC (SPC_2976).
3) 3'-Phosphoadenylyl sulfate <=> Sulfite. Reaction R02021. No gene is listed for this step.
4) Sulfite <=> Hydrogen sulfide. Hydrogen sulfide + 3 NADP+ + 3 H2O <=> Sulfite + 3 NADPH + 3 H+ (R00858, EC 1.8.1.2). Catalysed by sulfite reductase (NADPH) flavoprotein alpha-component: cysJ (SPC_2993); sulfite reductase (NADPH) hemoprotein beta-component: cysI (SPC_2992); anaerobic sulfite reductase subunit C: asrC (SPC_1101); anaerobic sulfite reductase subunit A: asrA (SPC_1103); anaerobic sulfite reductase subunit B: asrB (SPC_1102).

## Further reactions
Acetyl-CoA <=> Malonyl-CoA. ATP + Acetyl-CoA + HCO3- <=> ADP + Orthophosphate + Malonyl-CoA (R00742, EC 6.4.1.2). Catalysed by acetyl-CoA carboxylase, biotin carboxylase subunit: accC (SPC_3451); acetyl-CoA carboxylase carboxyl transferase subunit alpha: accA (SPC_0248); acetyl-CoA carboxylase carboxyl transferase subunit beta: accD (SPC_1339); acetyl-CoA carboxylase biotin carboxyl carrier protein: accB (SPC_3450).
3-Hydroxypropionyl-CoA <=> Propenoyl-CoA. 3-Hydroxypropionyl-CoA <=> Propenoyl-CoA + H2O (R03045, EC 4.2.1.17). Catalysed by 3-hydroxyacyl-CoA dehydrogenase / enoyl-CoA hydratase / 3-hydroxybutyryl-CoA epimerase: yfcX; 3-hydroxyacyl-CoA dehydrogenase / enoyl-CoA hydratase / 3-hydroxybutyryl-CoA epimerase / enoyl-CoA isomerase: fadB.
Propenoyl-CoA <=> Propanoyl-CoA. Propanoyl-CoA + NADP+ <=> Propenoyl-CoA + NADPH + H+ (R00919, EC 1.3.1.-). Catalysed by acrylyl-CoA reductase (NADPH): yhdH (SPC_3447).
3-Methylfumaryl-CoA <=> (3S)-Citramalyl-CoA. 3-Methylfumaryl-CoA + H2O <=> (3S)-Citramalyl-CoA (R09282, EC 4.2.1.153). Catalysed by 3-methylfumaryl-CoA hydratase: SPC_0855.
Acetaldehyde <=> Acetyl-CoA. Acetaldehyde + CoA + NAD+ <=> Acetyl-CoA + NADH + H+ (R00228, EC 1.2.1.10). Catalysed by aldehyde dehydrogenase: eutE (SPC_1196); acetaldehyde dehydrogenase / alcohol dehydrogenase: adh (SPC_1980).
Oxaloacetate + Acetyl-CoA <=> Citrate. Citrate + CoA <=> Acetyl-CoA + H2O + Oxaloacetate (R00351, EC 2.3.3.1, 2.3.3.5). Catalysed by citrate synthase: gltA (SPC_0727); 2-methylcitrate synthase: prpC.
Isocitrate <=> Oxalosuccinate. Isocitrate + NADP+ <=> Oxalosuccinate + NADPH + H+ (R01899, EC 1.1.1.42). Catalysed by isocitrate dehydrogenase: icdA.
Oxalosuccinate <=> 2-Oxoglutarate. Oxalosuccinate <=> 2-Oxoglutarate + CO2 (R00268, EC 1.1.1.42). Catalysed by isocitrate dehydrogenase: icdA.
2-Oxoglutarate <=> L-Glutamate. L-Glutamate + NADP+ + H2O <=> 2-Oxoglutarate + Ammonia + NADPH + H+ (R00248, EC 1.4.1.13, 1.4.1.3, 1.4.1.4). Catalysed by glutamate dehydrogenase (NAD(P)+): SPC_1935; glutamate dehydrogenase (NADP+): gdhA (SPC_2433); glutamate synthase (NADPH) large chain: gltB (SPC_3400); glutamate synthase (NADPH) small chain: gltD (SPC_3401).
L-Lysine <=> D-Lysine (R00460, EC 5.1.1.10). Catalysed by amino-acid racemase: ygeA (SPC_3073).
2-Oxoadipate <=> (R)-2-Hydroxyglutarate. 2-Oxoadipate + Oxygen <=> (R)-2-Hydroxyglutarate + CO2 (R13011, EC 1.13.11.93). Catalysed by 2-oxoadipate dioxygenase/decarboxylase: SPC_2111.
(R)-2-Hydroxyglutarate <=> 2-Oxoglutarate (R13036, EC 1.1.-.-). Catalysed by (R)-2-hydroxyglutarate dehydrogenase: ydiJ (SPC_2364).
Glycine <=> L-Serine. 5,10-Methylenetetrahydrofolate + Glycine + H2O <=> Tetrahydrofolate + L-Serine (R00945, EC 2.1.2.1). Catalysed by glycine hydroxymethyltransferase: glyA (SPC_1096).
Hydroxypyruvate <=> D-Glycerate. D-Glycerate + NAD+ <=> Hydroxypyruvate + NADH + H+ (R01388, EC 1.1.1.81). Catalysed by glyoxylate/hydroxypyruvate/2-ketogluconate reductase: yiaE (SPC_3725); glyoxylate/hydroxypyruvate reductase: ycdW (SPC_2615).
D-Glycerate <=> 2-Phospho-D-glycerate. D-Glycerate + ATP <=> 2-Phospho-D-glycerate + ADP (R08572, EC 2.7.1.165). Catalysed by glycerate 2-kinase: glxK (SPC_0539), SPC_1167, SPC_3016, garK (SPC_3323).
2-Phospho-D-glycerate <=> Phosphoenolpyruvate. 2-Phospho-D-glycerate <=> Phosphoenolpyruvate + H2O (R00658, EC 4.2.1.11). Catalysed by enolase 1/2/3: eno (SPC_3002).
5-Carboxy-2-pentenoyl-CoA <=> (3S)-3-Hydroxyadipyl-CoA. 5-Carboxy-2-pentenoyl-CoA + H2O <=> (3S)-3-Hydroxyadipyl-CoA (R06942, EC 4.2.1.17). Catalysed by 3-hydroxyacyl-CoA dehydrogenase / enoyl-CoA hydratase / 3-hydroxybutyryl-CoA epimerase: yfcX; 3-hydroxyacyl-CoA dehydrogenase / enoyl-CoA hydratase / 3-hydroxybutyryl-CoA epimerase / enoyl-CoA isomerase: fadB.
(3S)-3-Hydroxyadipyl-CoA <=> 3-Oxoadipyl-CoA. (3S)-3-Hydroxyadipyl-CoA + NAD+ <=> 3-Oxoadipyl-CoA + NADH + H+ (R06941, EC 1.1.1.35). Catalysed by 3-hydroxyacyl-CoA dehydrogenase / enoyl-CoA hydratase / 3-hydroxybutyryl-CoA epimerase: yfcX; 3-hydroxyacyl-CoA dehydrogenase / enoyl-CoA hydratase / 3-hydroxybutyryl-CoA epimerase / enoyl-CoA isomerase: fadB.
3-Oxoadipyl-CoA <=> Succinyl-CoA. Succinyl-CoA + Acetyl-CoA <=> CoA + 3-Oxoadipyl-CoA (R00829, EC 2.3.1.16). Catalysed by acetyl-CoA acyltransferase: yfcY, fadA.
Acetate <=> Acetyl-CoA. ATP + Acetate + CoA <=> AMP + Diphosphate + Acetyl-CoA (R00235, EC 6.2.1.1). Catalysed by acetyl-CoA synthetase: acs (SPC_4339).
10-Formyltetrahydrofolate <=> 5,10-Methenyltetrahydrofolate. 5,10-Methenyltetrahydrofolate + H2O <=> 10-Formyltetrahydrofolate + H+ (R01655, EC 3.5.4.9). Catalysed by methylenetetrahydrofolate dehydrogenase (NADP+) / methenyltetrahydrofolate cyclohydrolase: folD (SPC_0556).
5,10-Methenyltetrahydrofolate <=> 5,10-Methylenetetrahydrofolate. 5,10-Methylenetetrahydrofolate + NADP+ <=> 5,10-Methenyltetrahydrofolate + NADPH (R01220, EC 1.5.1.5). Catalysed by methylenetetrahydrofolate dehydrogenase (NADP+) / methenyltetrahydrofolate cyclohydrolase: folD.
5,10-Methylenetetrahydrofolate <=> 5-Methyltetrahydrofolate. 5-Methyltetrahydrofolate + NAD+ <=> 5,10-Methylenetetrahydrofolate + NADH + H+ (R07168, EC 1.5.1.54). Catalysed by methylenetetrahydrofolate reductase (NADH): metF (SPC_4215).
(2R)-3-Sulfolactate <=> 3-Sulfopyruvate. (2R)-3-Sulfolactate + NAD+ <=> 3-Sulfopyruvate + NADH + H+ (R07136, EC 1.1.1.37). Catalysed by malate dehydrogenase: mdh.
D-Galactonate <=> 2-Dehydro-3-deoxy-D-galactonate. D-Galactonate <=> 2-Dehydro-3-deoxy-D-galactonate + H2O (R03033, EC 4.2.1.6). Catalysed by galactonate dehydratase: dgoA (SPC_3914).
L-Aspartate <=> 4-Phospho-L-aspartate. ATP + L-Aspartate <=> ADP + 4-Phospho-L-aspartate (R00480, EC 2.7.2.4). Catalysed by aspartate kinase: lysC (SPC_4281); bifunctional aspartokinase / homoserine dehydrogenase 1: thrA (SPC_0002); bifunctional aspartokinase / homoserine dehydrogenase 2: metL (SPC_4210).
4-Phospho-L-aspartate <=> L-Aspartate 4-semialdehyde. L-Aspartate 4-semialdehyde + Orthophosphate + NADP+ <=> 4-Phospho-L-aspartate + NADPH + H+ (R02291, EC 1.2.1.11). Catalysed by aspartate-semialdehyde dehydrogenase: asd (SPC_3608).
D-Fructose 6-phosphate <=> D-Fructose 1,6-bisphosphate. ATP + D-Fructose 6-phosphate <=> ADP + D-Fructose 1,6-bisphosphate (R00756, EC 2.7.1.11). Catalysed by 6-phosphofructokinase 1: pfkA (SPC_4169); 6-phosphofructokinase 2: pfkB (SPC_2404).
Oxaloacetate <=> Phosphoenolpyruvate. ATP + Oxaloacetate <=> ADP + Phosphoenolpyruvate + CO2 (R00341, EC 4.1.1.49). Catalysed by phosphoenolpyruvate carboxykinase (ATP): pckA (SPC_3569).
(S)-Malate <=> Pyruvate + CO2. (S)-Malate + NADP+ <=> Pyruvate + CO2 + NADPH + H+ (R00216, EC 1.1.1.40). Catalysed by malate dehydrogenase (oxaloacetate-decarboxylating)(NADP+): maeB (SPC_1189).
Acetaldehyde <=> Acetate. Acetaldehyde + NADP+ + H2O <=> Acetate + NADPH + H+ (R00711, EC 1.2.1.-). Catalysed by aldehyde dehydrogenase: aldB (SPC_3760).
Ethylene glycol <=> Glycolaldehyde. Ethylene glycol + NAD+ <=> Glycolaldehyde + NADH + H+ (R01781, EC 1.1.1.77). Catalysed by lactaldehyde reductase: fucO (SPC_3030).
Glycolate <=> Glyoxylate. Glycolate + NADP+ <=> Glyoxylate + NADPH + H+ (R00465, EC 1.1.1.79). Catalysed by glyoxylate/hydroxypyruvate/2-ketogluconate reductase: yiaE; glyoxylate/hydroxypyruvate reductase: ycdW.
(S)-Malate <=> Glyoxylate. (S)-Malate + CoA <=> Acetyl-CoA + H2O + Glyoxylate (R00472, EC 2.3.3.9). Catalysed by malate synthase: aceB (SPC_4243).
Pyruvate <=> Phosphoenolpyruvate. ATP + Pyruvate <=> ADP + Phosphoenolpyruvate (R00200, EC 2.7.1.40). Catalysed by pyruvate kinase: pykA (SPC_1828), pykF (SPC_2351).
Phosphonoacetaldehyde <=> Acetaldehyde. Phosphonoacetaldehyde + H2O <=> Acetaldehyde + Orthophosphate (R00747, EC 3.11.1.1). Catalysed by phosphonoacetaldehyde hydrolase: phnX (SPC_0444).
Pyruvate <=> Acetyl-CoA. Pyruvate + CoA + NAD+ <=> Acetyl-CoA + CO2 + NADH + H+ (R00209, EC 1.2.1.104). Catalysed by pyruvate dehydrogenase E1 component: aceE (SPC_0163); pyruvate dehydrogenase E2 component (dihydrolipoyllysine-residue acetyltransferase): aceF (SPC_0164).
Pyruvate <=> Acetyl-CoA. Acetyl-CoA + Formate <=> CoA + Pyruvate (R00212, EC 2.3.1.54). Catalysed by formate C-acetyltransferase: pflB (SPC_0972), tdcE (SPC_3317).
Pyruvate + Succinate semialdehyde <=> 2,4-Dihydroxyhept-2-enedioate. Succinate semialdehyde + Pyruvate <=> 2,4-Dihydroxyhept-2-enedioate (R01647, EC 4.1.2.52). Catalysed by 4-hydroxy-2-oxoheptanedioate aldolase: hpcH (SPC_2644).
Succinate semialdehyde <=> Succinate. Succinate semialdehyde + NAD+ + H2O <=> Succinate + NADH + H+ (R00713, EC 1.2.1.16, 1.2.1.24). Catalysed by succinate-semialdehyde dehydrogenase / glutarate-semialdehyde dehydrogenase: gabD; succinate-semialdehyde dehydrogenase: yneI (SPC_2204).
Succinate semialdehyde <=> Succinate. Succinate semialdehyde + NADP+ + H2O <=> Succinate + NADPH + H+ (R00714, EC 1.2.1.16, 1.2.1.79). Catalysed by succinate-semialdehyde dehydrogenase / glutarate-semialdehyde dehydrogenase: gabD; succinate-semialdehyde dehydrogenase: yneI.
L-Glutamate <=> L-Glutamine. 2 L-Glutamate + NADP+ <=> L-Glutamine + 2-Oxoglutarate + NADPH + H+ (R00114, EC 1.4.1.13). Catalysed by glutamate synthase (NADPH) large chain: gltB; glutamate synthase (NADPH) small chain: gltD.
L-Glutamate <=> 2-Oxoglutarate. L-Glutamate + NAD+ + H2O <=> 2-Oxoglutarate + Ammonia + NADH + H+ (R00243, EC 1.4.1.3). Catalysed by glutamate dehydrogenase (NAD(P)+): SPC_1935.
